iJL208 with inactive CHTNDAe (jclachance/iJL208): Oxydoreduction balance
Organism: an organism or community that the file does not name
3 reactions and 2 genes.

1. L methionine S oxide reductase trdrd (METSR_R1)
   L Methionine S oxide + Reduced thioredoxin -> H2O + L-Methionine + Oxidized thioredoxin  (cytosol)
   Genes: Mfl050

2. L methionine S oxide reductase H2O2 (METSR_R2)
   Hydrogen peroxide + L-Methionine -> H2O + L Methionine S oxide  (cytosol)
   Genes: Mfl050

3. thioredoxin reductase (NADPH) (TRDR), EC 1.6.4.5, 1.8.1.9
   H+ + NADPH + Oxidized thioredoxin -> NADP+ + Reduced thioredoxin  (cytosol)
   Genes: Mfl064